A KEGG organism pathway
Organism: Pseudarthrobacter sp. L1SW (Prokaryotes > Bacteria > Actinomycetota > Pseudarthrobacter)
The steps and any description are KEGG's general ones. This genome's genes are matched to them by orthology.
Only part of this genome's gene assignments is listed here.

## Interactions and regulation (reference wiring, genes placed by orthology)
Key: -> activation, -| inhibition, => induced expression, =| repressed expression, --- binding, -+- dissociation, ..> indirect effect, -/- lost interaction, ... state change.
ptsP -> KTR40_02130 [ptsH]/KTR40_09495 [ptsH] (phosphorylation)
KTR40_02130 [ptsH]/KTR40_09495 [ptsH] -> KTR40_16810 [crr]; KTR40_16820 [nagE]; KTR40_18310 [mtlA] (phosphorylation)
KTR40_16810 [crr] is linked to D-Glucose 6-phosphate (relation type not given)
KTR40_16820 [nagE] is linked to N-Acetyl-D-glucosamine 6-phosphate (relation type not given)
KTR40_16810 [crr] is linked to Maltose 6'-phosphate/D-Glucose 6-phosphate (relation type not given)
KTR40_16810 [crr] is linked to Arbutin 6-phosphate/Salicin 6-phosphate/6-Phospho-beta-D-glucosyl-(1,4)-D-glucose (relation type not given)
KTR40_16810 [crr] is linked to N-Acetylmuramic acid 6-phosphate (relation type not given)
KTR40_16810 [crr] is linked to alpha,alpha'-Trehalose 6-phosphate (relation type not given)
KTR40_18310 [mtlA] is linked to D-Mannitol 1-phosphate (relation type not given)
KTR40_02130 [ptsH]/KTR40_09495 [ptsH] -> KTR40_02135 [fruA]/KTR40_12875 [fruB] (phosphorylation)
D-Glucose is linked to KTR40_16810 [crr] (relation type not given)
KTR40_02140 [fruK] is linked to beta-D-Fructose 1,6-bisphosphate (relation type not given)
N-Acetyl-D-glucosamine is linked to KTR40_16820 [nagE] (relation type not given)
Maltose/D-Glucose is linked to KTR40_16810 [crr] (relation type not given)
Arbutin/Salicin/Cellobiose is linked to KTR40_16810 [crr] (relation type not given)
alpha,alpha-Trehalose is linked to KTR40_16810 [crr] (relation type not given)
N-Acetylmuramate is linked to KTR40_16810 [crr] (relation type not given)
Mannitol is linked to KTR40_18310 [mtlA] (relation type not given)

## Genes
KTR40_02140: hexose kinase [K00882; EC 2.7.1.56]
KTR40_12875: PTS sugar transporter subunit IIA [K02768; EC 2.7.1.202]
KTR40_02135: fructose-specific PTS transporter subunit EIIC [K02770; EC 2.7.1.202]
KTR40_16810: PTS glucose transporter subunit IIA [K02777; EC 2.7.1.-]
KTR40_02130: HPr family phosphocarrier protein [K02784]
KTR40_09495: HPr family phosphocarrier protein [K02784]
KTR40_18310: PTS mannitol transporter subunit IICBA [K02800; EC 2.7.1.197]
KTR40_16820: PTS transporter subunit EIIC [K02804; EC 2.7.1.193]
ptsP (KTR40_18320): (GenBank) phosphoenolpyruvate--protein phosphotransferase [K08483; EC 2.7.3.9]

This pathway is Phosphotransferase system (PTS) - Pseudarthrobacter sp. L1SW.
KEGG pathway psls02060
Class: Environmental Information Processing > Membrane transport
